MEint10152_SEED_model (celawson87/reverseEcology): Streptomycin biosynthesis
Organism: an organism or community that the file does not name
3 reactions and 3 genes.
The model file names no subsystems; reactions are grouped by the subsystem or pathway that their identifiers have in BiGG, VMH, KEGG or MetaCyc, so a group may be only a fragment of its pathway.

1. dTTP:alpha-D-glucose-1-phosphate thymidylyltransferase, EC 2.7.7.33
   TTP + Glucose-1-phosphate <-> dTDPglucose + PPi  (cytosol_0)
   Genes: MEint10152_CDS_804

2. dTDPglucose 4,6-hydro-lyase, EC 4.2.1.46
   dTDPglucose -> dTDP-4-oxo-6-deoxy-D-glucose + H2O  (cytosol_0)
   Genes: MEint10152_CDS_1677

3. dTDP-4-dehydro-6-deoxy-D-glucose 3,5-epimerase, EC 5.1.3.13
   dTDP-4-oxo-6-deoxy-D-glucose <-> dTDP-4-oxo-L-rhamnose  (cytosol_0)
   Genes: MEint10152_CDS_1676

Genes: MEint10152_CDS_804, MEint10152_CDS_1677, MEint10152_CDS_1676